model1 (xw685813-arch/ecixeh674): Citrate cycle (TCA cycle)
Organism: an organism or community that the file does not name
6 reactions and 9 genes.
The model file names no subsystems; reactions are grouped by the subsystem or pathway that their identifiers have in BiGG, VMH, KEGG or MetaCyc, so a group may be only a fragment of its pathway.

- ATP + Pyruvate + H2CO3 <-> ADP + Phosphate + Oxaloacetate + H+ in the cytosol. Pyruvate:carbon-dioxide ligase (ADP-forming) (EC 6.4.1.1), encoded by yuan-3zusi.CDS.1703.
- H2O + Acetyl-CoA + Oxaloacetate -> CoA + H+ + Citrate in the cytosol. acetyl-CoA:oxaloacetate C-acetyltransferase (thioester-hydrolysing) (EC 2.3.3.16, 4.1.3.7, 2.3.3.1, 2.3.3.3), encoded by yuan-3zusi.CDS.1988.
- Citrate <-> H2O + cis-Aconitate in the cytosol. citrate hydro-lyase (cis-aconitate-forming) (EC 4.2.1.4, 4.2.1.3), encoded by yuan-3zusi.CDS.1250.
- Isocitrate <-> H2O + cis-Aconitate in the cytosol. isocitrate hydro-lyase (cis-aconitate-forming) (EC 4.2.1.3), encoded by yuan-3zusi.CDS.1250.
- L-Malate <-> H2O + Fumarate in the cytosol. (S)-malate hydro-lyase (fumarate-forming) (EC 4.2.1.2), encoded by yuan-3zusi.CDS.2034 or yuan-3zusi.CDS.2035.
- CoA + 2-Oxoglutarate + 2 Oxidizedferredoxin -> CO2 + H+ + Succinyl-CoA + 2 Reducedferredoxin in the cytosol. 2-oxoglutarate:ferredoxin oxidoreductase (decarboxylating) (EC 1.2.7.3), encoded by yuan-3zusi.CDS.2684 or yuan-3zusi.CDS.2685 or yuan-3zusi.CDS.2686 or yuan-3zusi.CDS.2687.